One subsystem of AGORA2 Parabacteroides goldsteinii DSM 19448 WAL 12034, a genome-scale metabolic model of Parabacteroides goldsteinii DSM 19448 WAL 12034, version 2.01: 11 reactions and 5 genes.
Reactions are grouped by the subsystem they have in other AGORA2 strains.

- ADP [cytoplasm] + 4 H+ [periplasm] + phosphate [cytoplasm] → ATP [cytoplasm] + H2O [cytoplasm] + 3 H+ [cytoplasm]. ATP synthase (four protons for one ATP), periplasmatic, no gene assigned.
- 2 H+ [cytoplasm] + 0.5 O2 [cytoplasm] + Ubiquinol-8 [cytoplasm] → H2O [cytoplasm] + 2 H+ [periplasm] + Ubiquinone-8 [cytoplasm]. cytochrome oxidase bd (ubiquinol-8: 2 protons), periplasmatic, no gene assigned.
- Hydrogen [cytoplasm] + 2 H+ [cytoplasm] + Ubiquinone-8 [cytoplasm] → 2 H+ [periplasm] + Ubiquinol-8 [cytoplasm]. hydrogenase (ubiquinone-8: 2 protons), periplasmatic, no gene assigned.
- 2-Demethylmenaquinone 8 + Hydrogen → 2-Demethylmenaquinol 8 in the cytoplasm. Hydrogenase (Demethylmenaquinone-8: 2 protons) (EC 1.12.99.6), encoded by HMPREF1535_RS15870 and HMPREF1535_RS15865.
- H+ + NADH + Ubiquinone-8 → NAD+ + Ubiquinol-8 in the cytoplasm. NADH dehydrogenase (ubiquinone-8 ) (EC 1.6.5.3), encoded by HMPREF1535_RS24715.
- 2-Demethylmenaquinone 8 + H+ + NADH → 2-Demethylmenaquinol 8 + NAD+ in the cytoplasm. NADH dehydrogenase (demethylmenaquinone-8 & 0 protons) (EC 1.6.5.3), encoded by HMPREF1535_RS24715.
- 2 H+ [cytoplasm] + Nitrate [cytoplasm] + Ubiquinol-8 [cytoplasm] → H2O [cytoplasm] + 2 H+ [periplasm] + Nitrite [cytoplasm] + Ubiquinone-8 [cytoplasm]. Nitrate reductase (Ubiquinol-8), periplasmatic, no gene assigned.
- 6 Ferricytochrome c + 2 H2O + Ammonium ⇌ 6 Ferrocytochrome C + 8 H+ + Nitrite in the cytoplasm. Cytochrome c nitrite reductase (EC 1.7.2.2), encoded by HMPREF1535_RS14705 or HMPREF1535_RS23995.
- 2 H+ [cytoplasm] + Menaquinol 8 [cytoplasm] + 0.5 O2 [cytoplasm] → H2O [cytoplasm] + 2 H+ [periplasm] + Menaquinone 8 [cytoplasm]. cytochrome oxidase bd (menaquinol-8: 2 protons), periplasmatic, no gene assigned.
- Hydrogen [cytoplasm] + 2 H+ [cytoplasm] + Menaquinone 8 [cytoplasm] → 2 H+ [periplasm] + Menaquinol 8 [cytoplasm]. Hydrogenase (menaquinone8: 2 protons), periplasmatic, no gene assigned.
- H+ + Menaquinone 8 + NADH → Menaquinol 8 + NAD+ in the cytoplasm. NADH dehydrogenase (menaquinone-8 & 0 protons) (EC 1.6.5.3), encoded by HMPREF1535_RS24715.

Subsystem: Respiration